Fluorobenzoate degradation in Bacillus mycoides VDM019
Subsystem of AGORA2 Bacillus mycoides VDM019, a genome-scale metabolic model of Bacillus mycoides VDM019, version 2.01. It holds 3 reactions and 1 gene.

1. 3-fluorocyclohexadiene-cis,cis-1,2-diol-1-carboxylate:NAD+oxidoreductase (decarboxylating)
   3-Fluorocyclohexadiene-cis,cis-1,2-diol-1-carboxylate + NAD+ => 3-Fluorocatechol + CO2 + NADH  (cytosol)
   Genes: WP_002127287.1

2. 4-fluorocyclohexadiene-cis,cis-1,2-diol-1-carboxylate:NAD+oxidoreductase (decarboxylating)
   4-Fluorocyclohexadiene-cis,cis-1,2-diol-1-carboxylate + NAD+ <=> 4-Fluorocatechol + CO2 + NADH  (cytosol)
   Genes: WP_002127287.1

3. 5-Fluorocyclohexadiene-cis,cis-1,2-diol-1-carboxylate:NAD+oxidoreductase (decarboxylating)
   5-Fluorocyclohexadiene-cis,cis-1,2-diol-1-carboxylate + NAD+ <=> 4-Fluorocatechol + CO2 + NADH  (cytosol)
   Genes: WP_002127287.1